Alanine and Aspartate Metabolism in Prevotella denticola F0289
Subsystem of EMBL GEMs Prevotella denticola F0289, a genome-scale metabolic model of Prevotella denticola F0289. It holds 9 reactions and 8 genes.
The model file names no subsystems; reactions are grouped by the subsystem or pathway that their identifiers have in BiGG, VMH, KEGG or MetaCyc, so a group may be only a fragment of its pathway.

1. Alanine racemase, EC 5.1.1.1
   L-Alanine ⇌ D-Alanine  (cytosol)
   Genes: WP_004353807.1

2. L-alanine transaminase, EC 2.6.1.2
   2-Oxoglutarate + L-Alanine ⇌ L-Glutamate + Pyruvate  (cytosol)
   Genes: WP_004352657.1 or WP_013671442.1

3. Aspartate transaminase, EC 2.6.1.1
   2-Oxoglutarate + L-Aspartate ⇌ L-Glutamate + Oxaloacetate  (cytosol)
   Genes: WP_004352657.1 or WP_013671442.1 or WP_013671824.1

4. E L-alanine-alpha-keto acid aminotransferase, EC 2.6.1.12
   L-Alanine + Oxaloacetate ⇌ L-Aspartate + Pyruvate  (cytosol)

5. Asparagine synthase (glutamine-hydrolysing), EC 6.3.5.4
   L-Aspartate + ATP + L-Glutamine + H2O → AMP + L-Asparagine + L-Glutamate + H+ + Diphosphate  (cytosol)
   Genes: ACZ5GZ_RS04655

6. L-asparaginase, EC 3.5.1.38
   L-Asparagine + H2O → L-Aspartate + Ammonium  (cytosol)
   Genes: WP_013672177.1

7. Asparagine synthetase, EC 6.3.1.1
   L-Aspartate + ATP + Ammonium → AMP + L-Asparagine + H+ + Diphosphate  (cytosol)
   Genes: WP_004354284.1

8. L-aspartase, EC 4.3.1.1
   L-Aspartate → Fumarate + Ammonium  (cytosol)
   Genes: aspA

9. L-asparaginase, EC 3.5.1.38
   L-Asparagine + H2O → L-Aspartate + Ammonium  (periplasm)
   Genes: WP_013672177.1